Butanoate metabolism in Escherichia coli p0305293 8
Subsystem of AGORA2 Escherichia coli p0305293 8, a genome-scale metabolic model of Escherichia coli p0305293 8, version 2.01. It holds 9 reactions and 8 genes.

- (S)-3-hydroxybutanoyl-CoA(4-) <=> (R)-3-hydroxybutanoyl-CoA(4-) in the cytosol. (S)-3-Hydroxybutanoyl-coa[c] 3-epimerase (EC 5.1.2.3), encoded by ECP03052938_RS22990 or ECP03052938_RS14920.
- Acetoacetyl-CoA + Acetate <=> Acetoacetate + Acetyl-CoA in the cytosol. Acetyl-CoA:acetoacetyl-CoA transferase, reversible (EC 2.8.3.8), encoded by ECP03052938_RS11365 and ECP03052938_RS11365.
- (R)-3-hydroxybutyrate + NAD+ <=> Acetoacetate + H+ + NADH in the cytosol. (R)-3-Hydroxybutanoate:NAD+ oxidoreductase (EC 1.1.1.30), encoded by ECP03052938_RS16905.
- Acetate + Butanoyl-CoA <=> Acetyl-CoA + Butyrate in the cytosol. Acetyl-CoA:butyrate-CoA transferase, reversible (EC 2.8.3.8), encoded by ECP03052938_RS11365 and ECP03052938_RS11365.
- FAD + glutaryl-CoA(5-) + H+ => crotonoyl-CoA(4-) + CO2 + FADH2 in the cytosol. glutaryl-CoA dehydrogenase (EC 1.3.8.6), no gene assigned.
- crotonoyl-CoA(4-) + H+ + NADH <=> Butanoyl-CoA + NAD+ in the cytosol. acyl-CoA dehydrogenase (butanoyl-CoA) (EC 1.3.8.1), encoded by ECP03052938_RS03095.
- D-Malate + NAD+ => CO2 + NADH + Pyruvate in the cytosol. malate decarboxylating oxidoreductase (decarboxylating) (EC 1.1.1.83), encoded by ECP03052938_RS11940 and ECP03052938_RS11940.
- H2O + NAD+ + Succinic semialdehyde <=> 2 H+ + NADH + Succinate in the cytosol. succinate-semialdehyde dehydrogenase (NAD), reversible (EC 1.2.1.16, 1.2.1.24), encoded by ECP03052938_RS10255.
- H2O + NADP+ + Succinic semialdehyde <=> 2 H+ + NADPH + Succinate in the cytosol. succinate-semialdehyde dehydrogenase (NADP), reversible (EC 1.2.1.16), encoded by ECP03052938_RS16435.

Genes: ECP03052938_RS22990, ECP03052938_RS14920, ECP03052938_RS11365, ECP03052938_RS03095, ECP03052938_RS16905, ECP03052938_RS11940, ECP03052938_RS10255, ECP03052938_RS16435